A KEGG organism pathway
Organism: Salinibacterium sp. UTAS2018 (Prokaryotes > Bacteria > Actinomycetota > Salinibacterium)
Genes are placed on KEGG's reference pathway by orthology. The organism may not use every step.
Only part of this genome's gene assignments is listed here.

## Reactions
- NADPH + Glutathione disulfide => NADP+ + Glutathione. 2 Glutathione + NADP+ <=> Glutathione disulfide + NADPH + H+ (R00115, EC 1.8.1.7). Catalysed by glutathione reductase (NADPH): ESZ53_04350.
- Glutathione => Glutathione disulfide. Hydrogen peroxide + 2 Glutathione <=> Glutathione disulfide + 2 H2O (R00274, EC 1.11.1.9). Catalysed by glutathione peroxidase: ESZ53_02445.
- Cys-Gly => Glycine + L-Cysteine. Cys-Gly + H2O <=> L-Cysteine + Glycine (R00899, EC 3.4.11.1, 3.4.11.2). Catalysed by leucyl aminopeptidase: ESZ53_03285; aminopeptidase N: pepN (ESZ53_04275).
- R-S-Cysteinylglycine => S-Substituted L-cysteine + Glycine. R-S-Cysteinylglycine + H2O <=> S-Substituted L-cysteine + Glycine (R04951, EC 3.4.11.1, 3.4.11.2). Catalysed by leucyl aminopeptidase: ESZ53_03285; aminopeptidase N: pepN.
- NADP+ => NADPH. Isocitrate + NADP+ <=> 2-Oxoglutarate + CO2 + NADPH + H+ (R00267, EC 1.1.1.42). Catalysed by isocitrate dehydrogenase: ESZ53_06730.
- NADP+ => NADPH. 6-Phospho-D-gluconate + NADP+ <=> D-Ribulose 5-phosphate + CO2 + NADPH + H+ (R01528, EC 1.1.1.44). Catalysed by 6-phosphogluconate dehydrogenase: gnd (ESZ53_09615), gndA (ESZ53_13070).
- NADP+ => NADPH. beta-D-Glucose 6-phosphate + NADP+ <=> D-Glucono-1,5-lactone 6-phosphate + NADPH + H+ (R02736, EC 1.1.1.363, 1.1.1.49). Catalysed by glucose-6-phosphate 1-dehydrogenase: ESZ53_02690, ESZ53_04655.

This pathway is Glutathione metabolism - Salinibacterium sp. UTAS2018.
KEGG pathway sala00480
Class: Metabolism > Metabolism of other amino acids
